# Acarbose and validamycin biosynthesis - Azotobacter vinelandii CA
KEGG pathway avl00525
Organism: Azotobacter vinelandii CA (Prokaryotes > Bacteria > other Gammaproteobacteria > Azotobacter)
Genes are placed on KEGG's reference pathway by orthology. The organism may not use every step.
Class: Metabolism > Biosynthesis of other secondary metabolites

Reactions:
* D-Glucose 1-phosphate => dTDP-glucose. dTTP + D-Glucose 1-phosphate <=> Diphosphate + dTDP-glucose (R02328, EC 2.7.7.24). Catalysed by glucose-1-phosphate thymidylyltransferase: rfbA (AvCA_15940).
* dTDP-glucose => dTDP-4-oxo-6-deoxy-D-glucose. dTDP-glucose <=> dTDP-4-oxo-6-deoxy-D-glucose + H2O (R06513, EC 4.2.1.46). Catalysed by dTDP-glucose 4,6-dehydratase: rfbB (AvCA_15920).
